One subsystem of SRR9220014.asm1 (Gibbons-Lab/2021_microbiome_course_data), a genome-scale metabolic model of an organism or community that the file does not name: 58 reactions and 56 genes.
The model file names no subsystems; reactions are grouped by the subsystem or pathway that their identifiers have in BiGG, VMH, KEGG or MetaCyc, so a group may be only a fragment of its pathway.

- N2-Acetyl-L-ornithine + H2O => Acetate + Ornithine in the cytosol. Acetylornithine deacetylase (EC 3.5.1.14, 3.5.1.16), encoded by k141_1574_168 or k141_811_91.
- Carbamoyl phosphate + Ornithine <=> L-Citrulline + H+ + Phosphate in the cytosol. Ornithine carbamoyltransferase (EC 2.1.3.3), encoded by k141_1887_2 or k141_2383_21.
- L-Aspartate + ATP + L-Citrulline => AMP + N(omega)-(L-Arginino)succinate + H+ + Diphosphate in the cytosol. Argininosuccinate synthase (EC 6.3.4.5), encoded by k141_1709_94 or k141_811_94.
- N(omega)-(L-Arginino)succinate <=> L-Arginine + Fumarate in the cytosol. Argininosuccinate lyase (EC 4.3.2.1), encoded by k141_1709_94 or k141_811_94.
- L-Arginine + H+ => Agmatine + CO2 in the cytosol. Arginine decarboxylase (EC 4.1.1.19), encoded by k141_1971_305 or k141_850_114.
- Agmatine + H2O => Putrescine + Urea in the cytosol. Agmatinase (EC 3.5.3.11), encoded by k141_1971_303.
- 2-Oxoglutarate + Putrescine => 4-Aminobutanal + L-Glutamate in the cytosol. Putrescine Transaminase (EC 2.6.1.29, 2.6.1.82), encoded by k141_1971_460 or k141_1971_7.
- 4-Aminobutanal + H2O + NAD+ => 4-Aminobutanoate + 2 H+ + NADH in the cytosol. Aminobutyraldehyde dehydrogenase (EC 1.2.1.-, 1.2.1.19, 1.2.1.3), encoded by k141_1450_105 or k141_1574_142 or k141_1974_21 or k141_641_40.
- 4-Aminobutanoate + 2-Oxoglutarate => L-Glutamate + Succinic semialdehyde in the cytosol. 4-aminobutyrate transaminase (EC 2.6.1.19), encoded by k141_1574_144 or k141_1971_7 or k141_629_222.
- Acetyl-CoA + L-Glutamate => N-Acetyl-L-glutamate + CoA + H+ in the cytosol. N-acetylglutamate synthase (EC 2.3.1.1), encoded by k141_1971_161 or k141_1974_16.
- N-Acetyl-L-glutamate + ATP => N-Acetyl-L-glutamyl 5-phosphate + ADP in the cytosol. Acetylglutamate kinase (EC 2.7.2.8), encoded by k141_811_93.
- N-Acetyl-L-glutamate 5-semialdehyde + NADP+ + Phosphate <=> N-Acetyl-L-glutamyl 5-phosphate + H+ + NADPH in the cytosol. N-acetyl-g-glutamyl-phosphate reductase (EC 1.2.1.38), encoded by k141_811_92.
- N2-Acetyl-L-ornithine + 2-Oxoglutarate <=> N-Acetyl-L-glutamate 5-semialdehyde + L-Glutamate in the cytosol. Acetylornithine transaminase (EC 2.6.1.11), encoded by k141_1574_144 or k141_1971_460 or k141_1971_7 or k141_270_174 or k141_629_222.
- N-Acetyl-L-glutamate 5-semialdehyde + H2O => Acetate + L-Glutamate 5-semialdehyde in the cytosol. N-acetylornithine deacetylase, encoded by k141_811_91.
- L-Glutamate 5-semialdehyde => 1-Pyrroline-5-carboxylate + H2O + H+ in the cytosol. L-glutamate 5-semialdehyde dehydratase (spontaneous), spontaneous (no gene).
- 1-Pyrroline-5-carboxylate + 2 H2O + NAD+ => L-Glutamate + H+ + NADH in the cytosol. 1-pyrroline-5-carboxylate dehydrogenase (EC 1.2.1.88, 1.5.1.12), encoded by k141_567_10.
- ATP + L-Glutamate => ADP + L-Glutamate 5-phosphate in the cytosol. Glutamate 5-kinase (EC 2.7.2.11), encoded by k141_1699_10 or k141_1699_11.
- L-Glutamate 5-phosphate + H+ + NADPH => L-Glutamate 5-semialdehyde + NADP+ + Phosphate in the cytosol. Glutamate-5-semialdehyde dehydrogenase (EC 1.2.1.41), encoded by k141_1699_10.
- 2-Oxoglutarate + Ornithine <=> L-Glutamate 5-semialdehyde + L-Glutamate in the cytosol. Ornithine transaminase (EC 2.6.1.13), encoded by k141_1971_460 or k141_270_174 or k141_629_222.
- 2-keto-4-methylthiobutyrate + L-Glutamate => 2-Oxoglutarate + L-Methionine in the cytosol. 2-keto-4-methylthiobutyrate transamination (EC 2.6.1.5, 2.6.1.57), encoded by k141_850_48.
- 2-Oxoglutarate + L erythro 4 Hydroxyglutamate => 4 Hydroxy 2 oxoglutarate + L-Glutamate in the cytosol. L erythro 4 Hydroxyglutamate2 oxoglutarate aminotransferase (EC 2.6.1.23), encoded by k141_1044_1 or k141_1188_40 or k141_1974_26 or k141_2109_61 or k141_629_348 or k141_850_48.
- 2-Oxoglutarate + N2-Succinyl-L-ornithine => L-Glutamate + N2-Succinyl-L-glutamate 5-semialdehyde in the cytosol. Succinylornithine transaminase (EC 2.6.1.81), encoded by k141_270_174 or k141_629_222.
- H2O + NAD+ + N2-Succinyl-L-glutamate 5-semialdehyde => 2 H+ + NADH + N2-Succinyl-L-glutamate in the cytosol. Succinylglutamic semialdehyde dehydrogenase (EC 1.2.1.71), encoded by k141_629_224.
- H2O + N2-Succinyl-L-glutamate => L-Glutamate + Succinate in the cytosol. Succinylglutamate desuccinylase (EC 3.5.1.96), encoded by k141_629_226.
- L-Glutamate 5-phosphate + H+ + NADH => L-Glutamate 5-semialdehyde + NAD+ + Phosphate in the cytosol. Glutamate 5 semialdehyde dehydrogenase (EC 1.2.1.41), encoded by k141_1699_10.
- 1-Pyrroline-5-carboxylate + 2 H+ + NADPH => NADP+ + L-Proline in the cytosol. Pyrroline-5-carboxylate reductase (EC 1.5.1.2), encoded by k141_2357_110.
- FAD + L-Proline => 1-Pyrroline-5-carboxylate + FADH2 + H+ in the cytosol. Proline dehydrogenase (EC 1.5.-.-, 1.5.99.8), encoded by k141_567_10.
- 1-Pyrroline-5-carboxylate + 2 H+ + NADH => NAD+ + L-Proline in the cytosol. Pyrroline-5-carboxylate reductase(nadh) (EC 1.5.1.2, 1.5.99.8), encoded by k141_2357_110.
- L-Proline + Ubiquinone-8 => 1-Pyrroline-5-carboxylate + H+ + Ubiquinol-8 in the cytosol. Proline dehydrogenase (q8), encoded by k141_567_10.
- L-Proline <=> D-Proline + H+ in the cytosol. PROR, encoded by k141_1568_3.
- H2O + NAD+ + Succinic semialdehyde => 2 H+ + NADH + Succinate in the cytosol. Succinate-semialdehyde dehydrogenase (NAD) (EC 1.2.1.16, 1.2.1.24), encoded by k141_1574_76 or k141_1971_509 or k141_1971_6 or k141_719_22.
- H2O + NADP+ + Succinic semialdehyde => 2 H+ + NADPH + Succinate in the cytosol. Succinate-semialdehyde dehydrogenase (NADP) (EC 1.2.1.16, 1.2.1.79), encoded by k141_1188_189 or k141_1574_76 or k141_1971_6 or k141_719_22.
- S-Adenosylmethioninamine + Putrescine => 5-Methylthioadenosine + H+ + Spermidine in the cytosol. Spermidine synthase (EC 2.5.1.16), encoded by k141_2383_294.
- 5-Methylthioadenosine + H2O => 5-Methylthio-D-ribose + Adenine in the cytosol. Methylthioadenosine nucleosidase (EC 3.2.2.16, 3.2.2.9), encoded by k141_2383_332.
- 5-Methylthio-D-ribose + ATP => 5-Methylthio-5-deoxy-D-ribose 1-phosphate + ADP + H+ in the cytosol. 5-methylthioribose kinase (EC 2.7.1.100), no gene assigned.
- 5-Methylthio-5-deoxy-D-ribose 1-phosphate <=> 5-Methylthio-5-deoxy-D-ribulose 1-phosphate in the cytosol. 5-methylthioribose-1-phosphate isomerase (EC 5.3.1.23), no gene assigned.
- 5-Methylthio-5-deoxy-D-ribulose 1-phosphate => 2,3-diketo-5-methylthio-1-phosphopentane + H2O in the cytosol. 5-Methylthio-5-deoxy-D-ribulose 1-phosphate dehydratase (EC 4.2.1.109), no gene assigned.
- ATP + Reduced glutathione + Spermidine => ADP + Glutathionylspermidine + H+ + Phosphate in the cytosol. Glutathionylspermidine synthetase (EC 6.3.1.8, 6.3.1.9), encoded by k141_1971_381.
- Glutathionylspermidine + H2O => Reduced glutathione + Spermidine in the cytosol. Glutathionylspermidine amidase (EC 3.5.1.-, 3.5.1.78), encoded by k141_1971_381.
- L-Arginine <=> D-Arginine in the cytosol. Arginine racemase, encoded by k141_850_47.
- L-Arginine + Succinyl-CoA => CoA + H+ + N2-Succinyl-L-arginine in the cytosol. Arginine succinyltransferase (EC 2.3.1.109), encoded by k141_629_223.
- 2 H2O + 2 H+ + N2-Succinyl-L-arginine => CO2 + 2 Ammonium + N2-Succinyl-L-ornithine in the cytosol. Succinylarginine dihydrolase (EC 3.5.3.23), encoded by k141_629_225.
- L-Citrulline + H+ + Phosphate => Carbamoyl phosphate + Ornithine in the cytosol. Ornithine carbamoyltransferase  catabolic, encoded by k141_2383_21.
- H+ + Ornithine => CO2 + Putrescine in the cytosol. Ornithine Decarboxylase (EC 4.1.1.17), encoded by k141_1658_1 or k141_1971_182 or k141_1971_333.
- S-Adenosyl-L-methionine + H+ => S-Adenosylmethioninamine + CO2 in the cytosol. Adenosylmethionine decarboxylase (EC 4.1.1.50), encoded by k141_2383_293.
- H2O + L-Prolinylglycine => Glycine + L-Proline in the cytosol. Aminopeptidase (pro-gly), encoded by k141_1188_262 or k141_1699_16 or k141_2109_65 or k141_2383_27.
- L-Arginine + H+ => Agmatine + CO2 in the periplasm. Arginine decarboxylase (EC 4.1.1.19), encoded by k141_1971_305.
- 2 ATP + L-Glutamine + H2O + Bicarbonate => 2 ADP + Carbamoyl phosphate + L-Glutamate + 2 H+ + Phosphate in the cytosol. Carbamoyl-phosphate synthase (glutamine-hydrolysing) (EC 6.3.5.5), encoded by k141_1887_2 or k141_2383_208 or k141_2383_209 or (k141_2383_208 and k141_2383_209).
- 2-Oxoarginine + H+ => CO2 + 4-Guanidinobutanal in the cytosol. Oxoarginine decarboxylase (EC 4.1.1.75), no gene assigned.
- 4-Guanidinobutanal + H2O + NAD+ => 4 Guanidinobutanoate + 2 H+ + NADH in the cytosol. 4 Guanidinobutanoate (EC 1.2.1.54), encoded by k141_1574_142.
- 4 Guanidinobutanoate + H2O => 4-Aminobutanoate + Urea in the cytosol. 4-Guanidinobutanoate amidinohydrolase (EC 3.5.3.7), encoded by k141_1971_303.
- L 1 Pyrroline 3 hydroxy 5 carboxylate + 2 H+ + NADH => Trans 4 Hydroxy L proline + NAD+ in the cytosol. L hydroxyproline reductase  NAD (EC 1.5.1.12, 1.5.1.2), encoded by k141_2357_110.
- L 1 Pyrroline 3 hydroxy 5 carboxylate + 2 H+ + NADPH <=> Trans 4 Hydroxy L proline + NADP+ in the cytosol. L hydroxyproline reductase  NADP (EC 1.5.1.12, 1.5.1.2), encoded by k141_2357_110.
- Trans 4 Hydroxy L proline + NAD+ <=> L 1 Pyrroline 3 hydroxy 5 carboxylate + 2 H+ + NADH in the cytosol. Trans-4-Hydroxy-L-proline:NAD+ 5-oxidoreductase Arginine and proline metabolism EC:1.5.1.2 (EC 1.5.1.12), encoded by k141_567_10.
- L 1 Pyrroline 3 hydroxy 5 carboxylate + 2 H2O + NAD+ => L erythro 4 Hydroxyglutamate + H+ + NADH in the cytosol. L-1-pyrroline-3-hydroxy-5-carboxylate dehydrogenase (EC 1.2.1.88, 1.5.1.12), encoded by k141_567_10.
- L 1 Pyrroline 3 hydroxy 5 carboxylate + NADH + 2 H+ => Trans 4 Hydroxy L proline + NAD+ in the cytosol. PY5CCR, encoded by k141_2357_110.
- L 1 Pyrroline 3 hydroxy 5 carboxylate + NADPH + 2 H+ => Trans 4 Hydroxy L proline + NADP+ in the cytosol. PY5CCR2, encoded by k141_2357_110.
- L 1 Pyrroline 3 hydroxy 5 carboxylate + 2 H2O + NADP+ => L erythro 4 Hydroxyglutamate + H+ + NADPH in the cytosol. PY5CDHE, encoded by k141_567_10.

Genes: k141_1574_144, k141_1971_7, k141_629_222, k141_1450_105, k141_1574_142, k141_1974_21, k141_641_40, k141_811_93, k141_1971_161, k141_1974_16, k141_1574_168, k141_811_91, k141_1971_460, k141_270_174, k141_2383_293, k141_1971_303, k141_811_92, k141_1188_262, k141_1699_16, k141_2109_65, k141_2383_27, k141_1971_305, k141_850_114, k141_850_47, k141_1709_94, k141_811_94, k141_629_223, k141_1887_2, k141_2383_208, k141_2383_209, k141_1044_1, k141_1188_40, k141_1974_26, k141_2109_61, k141_629_348, k141_850_48, k141_1699_10, k141_1699_11, k141_1971_381, k141_2357_110, k141_567_10, k141_2383_332, k141_2383_21, k141_1658_1, k141_1971_182, k141_1971_333, k141_1568_3, k141_629_225, k141_629_226, k141_629_224, k141_2383_294, k141_1574_76, k141_1971_509, k141_1971_6, k141_719_22, k141_1188_189

Subsystem: Arginine and proline metabolism